# Biosynthesis of nucleotide sugars - Thermoanaerobacterium thermosaccharolyticum M0795
KEGG pathway tto01250
Organism: Thermoanaerobacterium thermosaccharolyticum M0795 (Prokaryotes > Bacteria > Clostridia > Thermoanaerobacterium)
Genes are placed on KEGG's reference pathway by orthology. The organism may not use every step.
Class: Pathway map

## UDP-MurNAc biosynthesis, Fru-6P => UDP-MurNAc (module M00995, complete in this genome)
1) D-Fructose 6-phosphate => D-Glucosamine 6-phosphate. L-Glutamine + D-Fructose 6-phosphate <=> L-Glutamate + D-Glucosamine 6-phosphate (R00768, EC 2.6.1.16). Catalysed by glutamine---fructose-6-phosphate transaminase (isomerizing): Thethe_00491.
2) D-Glucosamine 6-phosphate => alpha-D-Glucosamine 1-phosphate. alpha-D-Glucosamine 1-phosphate <=> D-Glucosamine 6-phosphate (R02060, EC 5.4.2.10). Catalysed by phosphoglucosamine mutase: Thethe_00490.
3) alpha-D-Glucosamine 1-phosphate => N-Acetyl-alpha-D-glucosamine 1-phosphate. Acetyl-CoA + alpha-D-Glucosamine 1-phosphate <=> CoA + N-Acetyl-alpha-D-glucosamine 1-phosphate (R05332, EC 2.3.1.157). Catalysed by bifunctional UDP-N-acetylglucosamine pyrophosphorylase / glucosamine-1-phosphate N-acetyltransferase: Thethe_00176.
4) N-Acetyl-alpha-D-glucosamine 1-phosphate => UDP-N-acetyl-alpha-D-glucosamine. UTP + N-Acetyl-alpha-D-glucosamine 1-phosphate <=> Diphosphate + UDP-N-acetyl-alpha-D-glucosamine (R00416, EC 2.7.7.23). Catalysed by bifunctional UDP-N-acetylglucosamine pyrophosphorylase / glucosamine-1-phosphate N-acetyltransferase: Thethe_00176.
5) UDP-N-acetyl-alpha-D-glucosamine => UDP-N-acetyl-3-(1-carboxyvinyl)-D-glucosamine. Phosphoenolpyruvate + UDP-N-acetyl-alpha-D-glucosamine <=> UDP-N-acetyl-3-(1-carboxyvinyl)-D-glucosamine + Orthophosphate (R00660, EC 2.5.1.7). Catalysed by UDP-N-acetylglucosamine 1-carboxyvinyltransferase: Thethe_01775, Thethe_02576, Thethe_02712.
6) UDP-N-acetyl-3-(1-carboxyvinyl)-D-glucosamine => UDP-N-acetylmuramate. UDP-N-acetylmuramate + NAD+ <=> UDP-N-acetyl-3-(1-carboxyvinyl)-D-glucosamine + NADH + H+ (R03191, EC 1.3.1.98). Catalysed by UDP-N-acetylmuramate dehydrogenase: Thethe_00728. Alternatively: UDP-N-acetylmuramate + NADP+ <=> UDP-N-acetyl-3-(1-carboxyvinyl)-D-glucosamine + NADPH + H+ (R03192, EC 1.3.1.98). Catalysed by UDP-N-acetylmuramate dehydrogenase: Thethe_00728.

## UDP-Glc biosynthesis, Glc => UDP-Glc (module M00549, complete in this genome)
1) alpha-D-Glucose => alpha-D-Glucose 6-phosphate. ATP + alpha-D-Glucose <=> ADP + alpha-D-Glucose 6-phosphate (R01786, EC 2.7.1.2). Catalysed by glucokinase: Thethe_00073, Thethe_00638, Thethe_01906.
2) alpha-D-Glucose 6-phosphate => D-Glucose 1-phosphate. D-Glucose 1-phosphate <=> alpha-D-Glucose 6-phosphate (R00959, EC 5.4.2.2). Catalysed by phosphomannomutase / phosphoglucomutase: Thethe_00968.
3) D-Glucose 1-phosphate => UDP-glucose. UTP + D-Glucose 1-phosphate <=> Diphosphate + UDP-glucose (R00289, EC 2.7.7.9). Catalysed by UTP--glucose-1-phosphate uridylyltransferase: Thethe_00973, Thethe_02090.

## GDP-Man biosynthesis, Fru-6P => GDP-Man (module M01000, complete in this genome)
1) D-Fructose 6-phosphate <=> D-Mannose 6-phosphate. D-Mannose 6-phosphate <=> D-Fructose 6-phosphate (R00772, EC 5.3.1.8). Catalysed by mannose-6-phosphate isomerase: Thethe_02026.
2) D-Mannose 6-phosphate <=> D-Mannose 1-phosphate (R01818, EC 5.4.2.8). Catalysed by phosphomannomutase / phosphoglucomutase: Thethe_00968; mannose-1-phosphate guanylyltransferase / phosphomannomutase: Thethe_00569.
3) D-Mannose 1-phosphate => GDP-mannose. GTP + D-Mannose 1-phosphate <=> Diphosphate + GDP-mannose (R00885, EC 2.7.7.13). Catalysed by mannose-1-phosphate guanylyltransferase: Thethe_00059; mannose-1-phosphate guanylyltransferase: Thethe_00871; mannose-1-phosphate guanylyltransferase / phosphomannomutase: Thethe_00569.

## UDP-Gal biosynthesis, Gal => UDP-Gal (module M00554, complete in this genome)
1) alpha-D-Galactose => alpha-D-Galactose 1-phosphate. ATP + alpha-D-Galactose <=> ADP + alpha-D-Galactose 1-phosphate (R01092, EC 2.7.1.6). Catalysed by galactokinase: Thethe_00671.
2) alpha-D-Galactose 1-phosphate => UDP-alpha-D-galactose. UDP-glucose + alpha-D-Galactose 1-phosphate <=> D-Glucose 1-phosphate + UDP-alpha-D-galactose (R00955, EC 2.7.7.12). Catalysed by UDPglucose--hexose-1-phosphate uridylyltransferase: Thethe_00670, Thethe_02469.

## GDP-L-Fuc biosynthesis, GDP-Man => GDP-L-Fuc (module M01016, complete in this genome)
1) GDP-mannose => GDP-4-dehydro-6-deoxy-D-mannose. GDP-mannose <=> GDP-4-dehydro-6-deoxy-D-mannose + H2O (R00888, EC 4.2.1.47). Catalysed by GDPmannose 4,6-dehydratase: Thethe_00866.
2) GDP-4-dehydro-6-deoxy-D-mannose => GDP-L-fucose. GDP-L-fucose + NADP+ <=> GDP-4-dehydro-6-deoxy-D-mannose + NADPH + H+ (R05692, EC 1.1.1.271). Catalysed by GDP-L-fucose synthase: Thethe_00868.

## Further reactions
* N-Acetyl-D-mannosamine 6-phosphate => N-Acetylneuraminate 9-phosphate. N-Acetylneuraminate 9-phosphate + Orthophosphate <=> N-Acetyl-D-mannosamine 6-phosphate + Phosphoenolpyruvate + H2O (R04435, EC 2.5.1.56, 2.5.1.57). Catalysed by sialic acid synthase: Thethe_00855.
* Sedoheptulose 7-phosphate <=> D-glycero-beta-D-manno-Heptose 7-phosphate (R05645, EC 5.3.1.28). Catalysed by D-sedoheptulose 7-phosphate isomerase: Thethe_02529.
* dTDP-4-dehydro-beta-L-rhamnose => dTDP-L-rhamnose. dTDP-L-rhamnose + NADP+ <=> dTDP-4-dehydro-beta-L-rhamnose + NADPH + H+ (R02777, EC 1.1.1.133). Catalysed by dTDP-4-dehydrorhamnose reductase: Thethe_01108.
* Sedoheptulose 7-phosphate <=> D-glycero-alpha-D-manno-Heptose 7-phosphate (R09769, EC 5.3.1.28). Catalysed by D-sedoheptulose 7-phosphate isomerase: Thethe_02529.
* D-Mannose 6-phosphate => 3-Deoxy-D-glycero-D-galacto-non-2-ulopyranosonate 9-phosphate. Phosphoenolpyruvate + D-Mannose 6-phosphate + H2O <=> 3-Deoxy-D-glycero-D-galacto-non-2-ulopyranosonate 9-phosphate + Orthophosphate (R11439, EC 2.5.1.132). Catalysed by sialic acid synthase: Thethe_00855.
* UDP-glucose => UDP-glucuronate. UDP-glucose + H2O + 2 NAD+ <=> UDP-glucuronate + 2 NADH + 2 H+ (R00286, EC 1.1.1.22). Catalysed by UDPglucose 6-dehydrogenase: Thethe_00869.
* UDP-N-acetyl-alpha-D-glucosamine <=> UDP-N-acetyl-D-mannosamine (R00420, EC 5.1.3.14). Catalysed by UDP-N-acetylglucosamine 2-epimerase (non-hydrolysing): Thethe_02578.
* UDP-glucose <=> UDP-alpha-D-galactose (R00291, EC 5.1.3.2). Catalysed by UDP-glucose 4-epimerase: Thethe_00672.
* alpha-D-Glucose 6-phosphate <=> D-Fructose 6-phosphate (R13199, EC 5.3.1.9). Catalysed by glucose-6-phosphate isomerase: Thethe_00781.
* D-Fructose => D-Fructose 6-phosphate. ATP + D-Fructose <=> ADP + D-Fructose 6-phosphate (R00760, EC 2.7.1.4). Catalysed by fructokinase: Thethe_00437.

## Modules complete in this genome
* UDP-Glc biosynthesis, Glc => UDP-Glc (M00549)
* UDP-Gal biosynthesis, Gal => UDP-Gal (M00554)
* UDP-GlcNAc biosynthesis, prokaryotes, Fru-6P => UDP-GlcNAc (M00909)
* UDP-MurNAc biosynthesis, Fru-6P => UDP-MurNAc (M00995)
* GDP-L-Fuc biosynthesis, GDP-Man => GDP-L-Fuc (M01016)
* GDP-Man biosynthesis, Fru-6P => GDP-Man (M01000)
